myb71 (jotech/gapseq): S-(6-hydroxy-4-methylhexan-4-yl)-L-cysteinylglycine degradation
Organism: an organism or community that the file does not name
7 reactions and 6 genes.

1. L-Cysteine hydrogen-sulfide-lyase (deaminating; pyruvate-forming), EC 4.4.1.13
   H2O + L-Cysteine -> H+ + Pyruvate + NH3 + H2S  (cytosol)
   Genes: MYb71_1_2413 or MYb71_1_2415 or MYb71_1_291 or MYb71_1_333 or MYb71_1_826 or MYb71_1_893

2. L-Cystine L-Cysteine-lyase (deaminating), EC 4.4.1.13
   H2O + L-Cystine <-> Pyruvate + NH3 + Thiocysteine  (cytosol)
   Genes: MYb71_1_2413 or MYb71_1_2415 or MYb71_1_291 or MYb71_1_333 or MYb71_1_826 or MYb71_1_893

3. Cystathionine L-homocysteine-lyase (deaminating), EC 4.4.1.13
   H2O + Cystathionine -> Pyruvate + NH3 + Homocysteine  (cytosol)
   Genes: MYb71_1_2413 or MYb71_1_333 or MYb71_1_826 or MYb71_1_893

4. Selenocystathionine L-homocysteine-lyase (deaminating), EC 4.4.1.13
   H2O + Selenocystathionine -> Pyruvate + NH3 + Selenohomocysteine  (cytosol)
   Genes: MYb71_1_2413 or MYb71_1_333 or MYb71_1_826 or MYb71_1_893

5. S-Alkyl-L-cysteine alkylthiol-lyase (deaminating), EC 4.4.1.13
   H2O + H+ + S-Alkyl-L-cysteine -> Pyruvate + NH3 + Alkyl thiol  (cytosol)
   Genes: MYb71_1_2413 or MYb71_1_333 or MYb71_1_826 or MYb71_1_893

6. RS-CH2-CH(NH3+)COO- thiol-lyase (deaminating), EC 4.4.1.13
   H2O + H+ + S-Aryl-L-cysteine -> Pyruvate + NH3 + RSH  (cytosol)
   Genes: MYb71_1_2413 or MYb71_1_333 or MYb71_1_826 or MYb71_1_893

7. L-cystathionine L-homocysteine-lyase (deaminating; pyruvate-forming), EC 4.4.1.13
   H2O + (2R)-2-azaniumyl-4-{[(2R)-2-azaniumyl-2-carboxylatoethyl]sulfanyl}butanoate -> Pyruvate + NH3 + Homocysteine  (cytosol)
   Genes: MYb71_1_2413 or MYb71_1_333 or MYb71_1_826 or MYb71_1_893